SRR9206505.asm1 (Gibbons-Lab/2021_microbiome_course_data): Fructose and mannose metabolism
Organism: an organism or community that the file does not name
8 reactions and 11 genes.
The model file names no subsystems; reactions are grouped by the subsystem or pathway that their identifiers have in BiGG, VMH, KEGG or MetaCyc, so a group may be only a fragment of its pathway.

- ATP + D-Galactose -> ADP + D-Galactose 6-phosphate + H+ in the cytosol. A6PAG, encoded by k141_40_28.
- ATP + Beta D-Galactose -> ADP + D-Galactose 6-phosphate + H+ in the cytosol. A6PAG2, encoded by k141_40_28.
- CTP + D-Fructose 6-phosphate -> CDP + D-Fructose 1,6-bisphosphate + H+ in the cytosol. CD6P, encoded by k141_16_128.
- D-Fructose 1-phosphate <-> Dihydroxyacetone phosphate + D-Glyceraldehyde in the cytosol. D Fructose 1 phosphate D glyceraldehyde 3 phosphate lyase (EC 4.1.2.13), encoded by k141_73_38. Rhea 30851, 30852; KEGG R02568; MetaNetX MNXR99460.
- D-Fructose 6-phosphate + ITP -> D-Fructose 1,6-bisphosphate + H+ + IDP in the cytosol. ID6P, encoded by k141_16_128.
- GTP + H+ + D-Mannose 1-phosphate -> GDP-D-mannose + Diphosphate in the cytosol. Mannose 1 phosphate guanylyltransferase (EC 2.7.7.13), encoded by k141_17_61 or k141_73_95 or k141_8_121 or k141_8_154. Rhea 15229, 15230; KEGG R00885; MetaNetX MNXR101375.
- NAD+ + D-Sorbitol -> D-Fructose + H+ + NADH in the cytosol. D sorbitol dehydrogenase  D fructose producing (EC 1.1.1.14, 1.1.1.15), encoded by k141_23_92 or k141_30_8 or k141_31_238 or k141_58_411. Rhea 33031, 33032; KEGG R00875; MetaNetX MNXR104283.
- D-Fructose 6-phosphate + UTP -> D-Fructose 1,6-bisphosphate + H+ + UDP in the cytosol. UTP:D-fructose-6-phosphate 1-phosphotransferase EC:2.7.1.11, encoded by k141_16_128. MetaNetX MNXR105312.